Urea cycle in Escherichia coli STEC H 1 8
Subsystem of AGORA2 Escherichia coli STEC H 1 8, a genome-scale metabolic model of Escherichia coli STEC H 1 8, version 2.01. It holds 7 reactions and 10 genes.

1. N-acetylglutamate synthase, EC 2.3.1.1
   Acetyl-CoA + L-glutamate -> N-acetyl-L-glutamate(2-) + Coenzyme A + proton  (cytosol)
   Genes: 754088.3.3465_1.peg

2. Acetylornithine deacetylase, reversible, EC 3.5.1.14, 3.5.1.16
   N(2)-acetyl-L-ornithine + Water <-> Acetate + Ornithine  (cytosol)
   Genes: 754088.3.1845_14.peg or 754088.3.2140_10.peg or 754088.3.3286_14.peg or 754088.3.4065_8.peg

3. ornithine carbamoyltransferase, EC 2.1.3.3
   Carbamoyl phosphate + Ornithine <-> L-citrulline + proton + hydrogenphosphate  (cytosol)
   Genes: 754088.3.5195_21.peg

4. Ornithine Decarboxylase, EC 4.1.1.17
   proton + Ornithine -> Carbon dioxide + Putrescine  (cytosol)
   Genes: ECSTECH18_RS24030 or ECSTECH18_RS25965

5. Spermidine Synthase, EC 2.5.1.16
   S-Adenosylmethioninamine + Putrescine -> 5-Methylthioadenosine + proton + Spermidine  (cytosol)
   Genes: ECSTECH18_RS01310

6. N-acetyl-g-glutamyl-phosphate reductase, EC 1.2.1.38
   2-acetamido-5-oxopentanoate + Nicotinamide adenine dinucleotide phosphate + hydrogenphosphate <-> N-acetyl-L-gamma-glutamyl phosphate(3-) + proton + Nicotinamide adenine dinucleotide phosphate - reduced  (cytosol)
   Genes: 754088.3.4778.peg

7. L-Glutamate 5-Semialdehyde Dehydratase (Spontaneous)
   L-Glutamate 5-semialdehyde -> 1-Pyrroline-5-carboxylate + Water + proton  (cytosol)

Genes: 754088.3.3465_1.peg, 754088.3.1845_14.peg, 754088.3.2140_10.peg, 754088.3.3286_14.peg, 754088.3.4065_8.peg, 754088.3.4778.peg, 754088.3.5195_21.peg, ECSTECH18_RS24030, ECSTECH18_RS25965, ECSTECH18_RS01310